Pathway: Fatty acid metabolism - Corynebacterium ihumii
KEGG pathway cihu01212
Organism: Corynebacterium ihumii (Prokaryotes > Bacteria > Actinomycetota > Corynebacterium)
Genes are placed on KEGG's reference pathway by orthology. The organism may not use every step.
Class: Pathway map

Fatty acid biosynthesis, elongation (module M00083, complete in this genome)
1) Acetyl-[acyl-carrier protein] + Malonyl-[acyl-carrier protein] => Acetoacetyl-[acp]. Acetyl-[acyl-carrier protein] + Malonyl-[acyl-carrier protein] <=> Acetoacetyl-[acp] + CO2 + Acyl-carrier protein (R04355, EC 2.3.1.-). Catalysed by fatty acid synthase, bacteria type: ppsA1 (CIHUM_02450).
2) Acetoacetyl-[acp] => (3R)-3-Hydroxybutanoyl-[acyl-carrier protein]. (3R)-3-Hydroxybutanoyl-[acyl-carrier protein] + NADP+ <=> Acetoacetyl-[acp] + NADPH + H+ (R04533, EC 2.3.1.-). Catalysed by fatty acid synthase, bacteria type: ppsA1.
3) (3R)-3-Hydroxybutanoyl-[acyl-carrier protein] => But-2-enoyl-[acyl-carrier protein]. (3R)-3-Hydroxybutanoyl-[acyl-carrier protein] <=> But-2-enoyl-[acyl-carrier protein] + H2O (R04428, EC 2.3.1.-). Catalysed by fatty acid synthase, bacteria type: ppsA1.
4) But-2-enoyl-[acyl-carrier protein] => Butyryl-[acp]. Butyryl-[acp] + NAD+ <=> But-2-enoyl-[acyl-carrier protein] + NADH + H+ (R04429, EC 2.3.1.-). Catalysed by fatty acid synthase, bacteria type: ppsA1.
5) Butyryl-[acp] + Malonyl-[acyl-carrier protein] => 3-Oxohexanoyl-[acp]. Butyryl-[acp] + Malonyl-[acyl-carrier protein] <=> 3-Oxohexanoyl-[acp] + CO2 + Acyl-carrier protein (R04952, EC 2.3.1.-). Catalysed by fatty acid synthase, bacteria type: ppsA1.
6) 3-Oxohexanoyl-[acp] => (3R)-3-Hydroxyhexanoyl-[acyl-carrier protein]. (3R)-3-Hydroxyhexanoyl-[acyl-carrier protein] + NADP+ <=> 3-Oxohexanoyl-[acp] + NADPH + H+ (R04953, EC 2.3.1.-). Catalysed by fatty acid synthase, bacteria type: ppsA1.
7) (3R)-3-Hydroxyhexanoyl-[acyl-carrier protein] => trans-Hex-2-enoyl-[acp]. (3R)-3-Hydroxyhexanoyl-[acyl-carrier protein] <=> trans-Hex-2-enoyl-[acp] + H2O (R04954, EC 2.3.1.-). Catalysed by fatty acid synthase, bacteria type: ppsA1.
8) trans-Hex-2-enoyl-[acp] => Hexanoyl-[acp]. Hexanoyl-[acp] + NAD+ <=> trans-Hex-2-enoyl-[acp] + NADH + H+ (R04955, EC 2.3.1.-). Catalysed by fatty acid synthase, bacteria type: ppsA1.
9) Hexanoyl-[acp] + Malonyl-[acyl-carrier protein] => 3-Oxooctanoyl-[acp]. Hexanoyl-[acp] + Malonyl-[acyl-carrier protein] <=> 3-Oxooctanoyl-[acp] + CO2 + Acyl-carrier protein (R04957, EC 2.3.1.-). Catalysed by fatty acid synthase, bacteria type: ppsA1.
10) 3-Oxooctanoyl-[acp] => (3R)-3-Hydroxyoctanoyl-[acyl-carrier protein]. (3R)-3-Hydroxyoctanoyl-[acyl-carrier protein] + NADP+ <=> 3-Oxooctanoyl-[acp] + NADPH + H+ (R04536, EC 2.3.1.-). Catalysed by fatty acid synthase, bacteria type: ppsA1.
11) (3R)-3-Hydroxyoctanoyl-[acyl-carrier protein] => trans-Oct-2-enoyl-[acp]. (3R)-3-Hydroxyoctanoyl-[acyl-carrier protein] <=> trans-Oct-2-enoyl-[acp] + H2O (R04537, EC 2.3.1.-). Catalysed by fatty acid synthase, bacteria type: ppsA1.
12) trans-Oct-2-enoyl-[acp] => Octanoyl-[acp]. Octanoyl-[acp] + NAD+ <=> trans-Oct-2-enoyl-[acp] + NADH + H+ (R04958, EC 2.3.1.-). Catalysed by fatty acid synthase, bacteria type: ppsA1.
13) Octanoyl-[acp] + Malonyl-[acyl-carrier protein] => 3-Oxodecanoyl-[acp]. Octanoyl-[acp] + Malonyl-[acyl-carrier protein] <=> 3-Oxodecanoyl-[acp] + CO2 + Acyl-carrier protein (R04960, EC 2.3.1.-). Catalysed by fatty acid synthase, bacteria type: ppsA1.
14) 3-Oxodecanoyl-[acp] => (3R)-3-Hydroxydecanoyl-[acyl-carrier protein]. (3R)-3-Hydroxydecanoyl-[acyl-carrier protein] + NADP+ <=> 3-Oxodecanoyl-[acp] + NADPH (R04534, EC 2.3.1.-). Catalysed by fatty acid synthase, bacteria type: ppsA1.
15) (3R)-3-Hydroxydecanoyl-[acyl-carrier protein] => trans-Dec-2-enoyl-[acp]. (3R)-3-Hydroxydecanoyl-[acyl-carrier protein] <=> trans-Dec-2-enoyl-[acp] + H2O (R04535, EC 2.3.1.-). Catalysed by fatty acid synthase, bacteria type: ppsA1.
16) trans-Dec-2-enoyl-[acp] => Decanoyl-[acp]. Decanoyl-[acp] + NAD+ <=> trans-Dec-2-enoyl-[acp] + NADH + H+ (R04961, EC 2.3.1.-). Catalysed by fatty acid synthase, bacteria type: ppsA1.
17) Decanoyl-[acp] + Malonyl-[acyl-carrier protein] => 3-Oxododecanoyl-[acp]. Decanoyl-[acp] + Malonyl-[acyl-carrier protein] <=> 3-Oxododecanoyl-[acp] + CO2 + Acyl-carrier protein (R04963, EC 2.3.1.-). Catalysed by fatty acid synthase, bacteria type: ppsA1.
18) 3-Oxododecanoyl-[acp] => (3R)-3-Hydroxydodecanoyl-[acyl-carrier protein]. (3R)-3-Hydroxydodecanoyl-[acyl-carrier protein] + NADP+ <=> 3-Oxododecanoyl-[acp] + NADPH + H+ (R04964, EC 2.3.1.-). Catalysed by fatty acid synthase, bacteria type: ppsA1.
19) (3R)-3-Hydroxydodecanoyl-[acyl-carrier protein] => trans-Dodec-2-enoyl-[acp]. (3R)-3-Hydroxydodecanoyl-[acyl-carrier protein] <=> trans-Dodec-2-enoyl-[acp] + H2O (R04965, EC 2.3.1.-). Catalysed by fatty acid synthase, bacteria type: ppsA1.
20) trans-Dodec-2-enoyl-[acp] => Dodecanoyl-[acyl-carrier protein]. Dodecanoyl-[acyl-carrier protein] + NAD+ <=> trans-Dodec-2-enoyl-[acp] + NADH + H+ (R04724, EC 2.3.1.-). Catalysed by fatty acid synthase, bacteria type: ppsA1.
21) Dodecanoyl-[acyl-carrier protein] + Malonyl-[acyl-carrier protein] => 3-Oxotetradecanoyl-[acp]. Dodecanoyl-[acyl-carrier protein] + Malonyl-[acyl-carrier protein] <=> 3-Oxotetradecanoyl-[acp] + CO2 + Acyl-carrier protein (R04726, EC 2.3.1.-). Catalysed by fatty acid synthase, bacteria type: ppsA1.
22) 3-Oxotetradecanoyl-[acp] => (3R)-3-Hydroxytetradecanoyl-[acyl-carrier protein]. (3R)-3-Hydroxytetradecanoyl-[acyl-carrier protein] + NADP+ <=> 3-Oxotetradecanoyl-[acp] + NADPH + H+ (R04566, EC 2.3.1.-). Catalysed by fatty acid synthase, bacteria type: ppsA1.
23) (3R)-3-Hydroxytetradecanoyl-[acyl-carrier protein] => trans-Tetradec-2-enoyl-[acp]. (3R)-3-Hydroxytetradecanoyl-[acyl-carrier protein] <=> trans-Tetradec-2-enoyl-[acp] + H2O (R04568, EC 2.3.1.-). Catalysed by fatty acid synthase, bacteria type: ppsA1.
24) trans-Tetradec-2-enoyl-[acp] => Tetradecanoyl-[acp]. Tetradecanoyl-[acp] + NAD+ <=> trans-Tetradec-2-enoyl-[acp] + NADH + H+ (R04966, EC 2.3.1.-). Catalysed by fatty acid synthase, bacteria type: ppsA1.
25) Tetradecanoyl-[acp] + Malonyl-[acyl-carrier protein] => 3-Oxohexadecanoyl-[acp]. Tetradecanoyl-[acp] + Malonyl-[acyl-carrier protein] <=> 3-Oxohexadecanoyl-[acp] + CO2 + Acyl-carrier protein (R04968, EC 2.3.1.-). Catalysed by fatty acid synthase, bacteria type: ppsA1.
26) 3-Oxohexadecanoyl-[acp] => (3R)-3-Hydroxypalmitoyl-[acyl-carrier protein]. (3R)-3-Hydroxypalmitoyl-[acyl-carrier protein] + NADP+ <=> 3-Oxohexadecanoyl-[acp] + NADPH + H+ (R04543, EC 2.3.1.-). Catalysed by fatty acid synthase, bacteria type: ppsA1.
27) (3R)-3-Hydroxypalmitoyl-[acyl-carrier protein] => trans-Hexadec-2-enoyl-[acp]. (3R)-3-Hydroxypalmitoyl-[acyl-carrier protein] <=> trans-Hexadec-2-enoyl-[acp] + H2O (R04544, EC 2.3.1.-). Catalysed by fatty acid synthase, bacteria type: ppsA1.
28) trans-Hexadec-2-enoyl-[acp] => Hexadecanoyl-[acp]. Hexadecanoyl-[acp] + NAD+ <=> trans-Hexadec-2-enoyl-[acp] + NADH + H+ (R04969, EC 2.3.1.-). Catalysed by fatty acid synthase, bacteria type: ppsA1.

Fatty acid biosynthesis, initiation (module M00082, partly present)
1) Acetyl-CoA => Malonyl-CoA. ATP + Acetyl-CoA + HCO3- <=> ADP + Orthophosphate + Malonyl-CoA (R00742, EC 6.4.1.2). Catalysed by acetyl-CoA/propionyl-CoA/long-chain acyl-CoA carboxylase, biotin carboxylase, biotin carboxyl carrier protein: accA1 (CIHUM_02440), accA2 (CIHUM_02565), accC (CIHUM_03695).
2) Malonyl-CoA => Malonyl-[acyl-carrier protein]. Malonyl-CoA + Acyl-carrier protein <=> CoA + Malonyl-[acyl-carrier protein] (R01626, EC 2.3.1.-). Catalysed by fatty acid synthase, bacteria type: ppsA1.
3) From the substrate of step 1: Acetyl-CoA => Acetyl-[acyl-carrier protein]. Acetyl-CoA + Acyl-carrier protein <=> CoA + Acetyl-[acyl-carrier protein] (R01624, EC 2.3.1.-). Catalysed by fatty acid synthase, bacteria type: ppsA1.
4) Acetyl-[acyl-carrier protein] + Malonyl-[acyl-carrier protein] => Acetoacetyl-[acp]. Reaction R04355 (ppsA1), as in step 1 of module M00083.

Further reactions
Hexadecanoic acid => Palmitoyl-CoA. ATP + Hexadecanoic acid + CoA <=> AMP + Palmitoyl-CoA + Diphosphate (R01280, EC 6.2.1.3). Catalysed by long-chain-fatty-acid---CoA ligase: fadD2 (CIHUM_01295), fadD3 (CIHUM_01300), CIHUM_08250.
Hexadecanoyl-[acp] => 3-Oxostearoyl-[acp]. Hexadecanoyl-[acp] + Malonyl-[acyl-carrier protein] <=> 3-Oxostearoyl-[acp] + Acyl-carrier protein + CO2 (R07762, EC 2.3.1.-). Catalysed by fatty acid synthase, bacteria type: ppsA1.
3-Oxostearoyl-[acp] => (3R)-3-Hydroxyoctadecanoyl-[acyl-carrier protein]. 3-Oxostearoyl-[acp] + NADPH + H+ <=> (3R)-3-Hydroxyoctadecanoyl-[acyl-carrier protein] + NADP+ (R07763, EC 2.3.1.-). Catalysed by fatty acid synthase, bacteria type: ppsA1.
(3R)-3-Hydroxyoctadecanoyl-[acyl-carrier protein] => (2E)-Octadecenoyl-[acp]. (3R)-3-Hydroxyoctadecanoyl-[acyl-carrier protein] <=> (2E)-Octadecenoyl-[acp] + H2O (R07764, EC 2.3.1.-). Catalysed by fatty acid synthase, bacteria type: ppsA1.
(2E)-Octadecenoyl-[acp] => Octadecanoyl-[acyl-carrier protein]. (2E)-Octadecenoyl-[acp] + NADH + H+ <=> Octadecanoyl-[acyl-carrier protein] + NAD+ (R07765, EC 2.3.1.-). Catalysed by fatty acid synthase, bacteria type: ppsA1.
Hexadecanoyl-[acp] => Palmitoyl-CoA. Hexadecanoyl-[acp] + CoA <=> Palmitoyl-CoA + Acyl-carrier protein (R10700, EC 2.3.1.-). Catalysed by fatty acid synthase, bacteria type: ppsA1.

Modules complete in this genome
beta-Oxidation, acyl-CoA synthesis (M00086)
Fatty acid biosynthesis, elongation (M00083)
